Primary bile acid biosynthesis in Ligilactobacillus salivarius
Subsystem of Lactobacillus salivarius strain KLF002 (Tjmoutinho/Lactobacillus), a genome-scale metabolic model of Ligilactobacillus salivarius. It holds 8 reactions and 4 genes.
The model file names no subsystems; reactions are grouped by the subsystem or pathway that their identifiers have in BiGG, VMH, KEGG or MetaCyc, so a group may be only a fragment of its pathway.

1. chenodeoxycholoyltaurine amidohydrolase (rxn02796_c), EC 3.5.1.24, 3.5.1.74
   H2O + Taurochenodeoxycholate <-> Taurine + Chenodiol  (cytosol)
   Genes: 1624__SBML_DOTVSBML_DOT__peg_._1939 or 1624__SBML_DOTVSBML_DOT__peg_._2015

2. Taurocholate amidohydrolase (rxn02015_c), EC 3.5.1.24
   H2O + Taurocholate <-> Taurine + Cholate  (cytosol)
   Genes: 1624__SBML_DOTVSBML_DOT__peg_._1939 or 1624__SBML_DOTVSBML_DOT__peg_._2015

3. Glycocholate amidohydrolase (rxn04068_c), EC 3.5.1.24
   H2O + Glycocholate <-> Glycine + Cholate  (cytosol)
   Genes: 1624__SBML_DOTVSBML_DOT__peg_._1939 or 1624__SBML_DOTVSBML_DOT__peg_._2015

4. Glycochenodeoxycholate amidohydrolase (rxn02795_c), EC 3.5.1.24
   H2O + Glycochenodeoxycholate <-> Glycine + Chenodiol  (cytosol)
   Genes: 1624__SBML_DOTVSBML_DOT__peg_._1939 or 1624__SBML_DOTVSBML_DOT__peg_._2015

5. 3alpha,7alpha,12alpha-trihydroxy-5beta-cholanoyl-CoA:propanoyl-CoA C-acyltransferase (rxn02639_c), EC 2.3.1.176
   Propionyl-CoA + Choloyl-CoA <-> CoA + 3alpha,7alpha,12alpha-Trihydroxy-5beta-24-oxocholestanoyl-CoA  (cytosol)
   Genes: 1624__SBML_DOTVSBML_DOT__peg_._2018

6. 3alpha,7alpha,12alpha,24-tetrahydroxy-5beta-cholestanoyl-CoA:NAD+ oxidoreductase (rxn03289_c), EC 1.1.1.35
   NAD + 3alpha,7alpha,12alpha,24-Tetrahydroxy-5beta-cholestanoyl-CoA <-> NADH + H+ + 3alpha,7alpha,12alpha-Trihydroxy-5beta-24-oxocholestanoyl-CoA  (cytosol)
   Genes: 1624__SBML_DOTVSBML_DOT__peg_._626

7. 3alpha,7alpha,24-trihydroxy-5beta-cholestanoyl-CoA:NAD+ oxidoreductase (rxn03287_c), EC 1.1.1.35
   NAD + 3alpha,7alpha,24-Trihydroxy-5beta-cholestanoyl-CoA <-> NADH + H+ + 3alpha,7alpha-Dihydroxy-5beta-24-oxocholestanoyl-CoA  (cytosol)
   Genes: 1624__SBML_DOTVSBML_DOT__peg_._626

8. Propanoyl-CoA:acetyl-CoA C-acyltransferase (rxn14138_c), EC 2.3.1.176
   Propionyl-CoA + Chenodeoxycholoyl-CoA <-> CoA + 3alpha,7alpha-Dihydroxy-5beta-24-oxocholestanoyl-CoA  (cytosol)
   Genes: 1624__SBML_DOTVSBML_DOT__peg_._2018